AGORA 1.03 Bifidobacterium animalis lactis DSM 10140: Vitamin B12 metabolism
Organism: Bifidobacterium animalis lactis DSM 10140
5 reactions.

- ATP + Cobinamide + H+ <-> Adenosyl cobinamide + triphosphate(5-) in the cytosol. Cobinamide adenyltransferase (EC 2.5.1.17), no gene assigned.
- Adenosyl cobinamide + ATP -> Adenosyl cobinamide phosphate + ADP + H+ in the cytosol. Adenosyl cobinamide kinase (EC 2.7.1.156), no gene assigned.
- Adenosyl cobinamide phosphate + GTP + H+ -> Adenosine-GDP-cobinamide + Diphosphate in the cytosol. Adenosyl cobinamide phosphate guanyltransferase (EC 2.7.7.62), no gene assigned.
- Adenosine-GDP-cobinamide + N1-(alpha-D-ribosyl)-5,6-dimethylbenzimidazole -> Adenosylcobalamin + GMP + H+ in the cytosol. Adenosylcobalamin 5-phosphate synthase (EC 2.7.8.26), no gene assigned.
- N1-(5-Phospho-alpha-D-ribosyl)-5,6-dimethylbenzimidazole + H2O -> phosphate + N1-(alpha-D-ribosyl)-5,6-dimethylbenzimidazole in the cytosol. alpha-ribazole 5-phosphate phosphatase (EC 3.1.3.73), no gene assigned.